BAI-PWY in an organism or community that the file does not name
Subsystem of bin.57 (ParkinsonLab/Chicken_microbiome), a genome-scale metabolic model of an organism or community that the file does not name. It holds 4 reactions and 1 gene.

1. 3alpha-Hydroxy-5beta-cholanate:NAD+ oxidoreductase, EC 1.1.1.52
   NAD + Lithocholate <-> H+ + NADH + 3-Oxo-5beta-cholanate  (cytosol)
   Genes: k141_8653_1829_258

2. 3,7,12-trioxo-5beta-cholanate dehydrogenase, EC 1.1.1.52
   NAD + Cholate <-> H+ + NADH + (5beta,7alpha,12alpha)-7,12-dihydroxy-3-oxocholan-24-oate  (cytosol)
   Genes: k141_8653_1829_258

3. 3alpha-hydroxycholanate dehydrogenase (NAD+) utilizing DCA, EC 1.1.1.52
   NAD + Deoxycholate <-> H+ + NADH + (5beta,12alpha)-12-hydroxy-3-oxocholan-24-oate  (cytosol)
   Genes: k141_8653_1829_258

4. 3-alpha hydroxysteroid dehydrogenase, NAD+ dependent, EC 1.1.1.52
   NAD [cytosol] + Cholate [extracellular space] <-> H+ [cytosol] + NADH [cytosol] + (5beta,7alpha,12alpha)-7,12-dihydroxy-3-oxocholan-24-oate [extracellular space]
   Genes: k141_8653_1829_258